Glycerolipid metabolism in Desulfotomaculum guttoideum DSM 4024
Subsystem of EMBL GEMs Desulfotomaculum guttoideum DSM 4024, a genome-scale metabolic model of Desulfotomaculum guttoideum DSM 4024. It holds 3 reactions and 4 genes.
The model file names no subsystems; reactions are grouped by the subsystem or pathway that their identifiers have in BiGG, VMH, KEGG or MetaCyc, so a group may be only a fragment of its pathway.

1. Alcohol dehydrogenase  glycerol  NADP (ALCD19y), EC 1.1.1.72
   D-Glyceraldehyde + H+ + NADPH => Glycerol + NADP+  (cytosol)
   Genes: WP_092247237.1

2. Dihydroxyacetone kinase (DHAK), EC 2.7.1.29
   ATP + Dihydroxyacetone => ADP + Dihydroxyacetone phosphate + H+  (cytosol)
   Genes: WP_092240437.1 or WP_092248912.1

3. D-Glyceraldehyde dehydrogenase (GLYALDDr), EC 1.2.1.3
   D-Glyceraldehyde + H2O + NAD+ => (R)-Glycerate + 2 H+ + NADH  (cytosol)
   Genes: WP_092248737.1

Genes: WP_092247237.1, WP_092240437.1, WP_092248912.1, WP_092248737.1